Exchange and demand reactions in Prevotella melaninogenica ATCC 25845
Subsystem of Prevotella_melaninogenica_ATCC_25845_SEED_model (Waschina/gapseqEval), a genome-scale metabolic model of Prevotella melaninogenica ATCC 25845. It holds 63 reactions.

Boundary reactions, extracellular_0, both ways: H+; Adenosine; Pb; Deoxyuridine; Cd2+; Inosine; H2O; Cytidine; Cu2+; Thymidine; chromate; Deoxyadenosine; Uridine; Deoxycytidine; Deoxyguanosine; XAN; Deoxyinosine; Glycine; Na+; Mg; fe3; Mn2+; Guanosine; Cl-; Hg2+; Phosphate; HYXN; O2; Uracil; K+; L-Lysine; CO2; L-Tryptophan; Thiamin; Ca2+; L-Phenylalanine; ocdca; Ala-Leu; Oxidized glutathione; Ala-His; Myristic acid; CoA; Co2+; Menaquinone 7; L-Arginine; L-Histidine; L-Proline; Folate; L-Valine; Zn2+; L-Tyrosine; Spermidine; Heme; Sulfate; Putrescine; L-Isoleucine; PAN; L-Leucine; L-Alanine; Pyridoxal.
Boundary reactions, cytosol_0, both ways: 4-5-dihydroxy-2-3-pentanedione; glycogen(n-1); Biomass.